One subsystem of 2420308.3 (emmamglass/Bacterial_Pathogens_GENRE_Database), a genome-scale metabolic model of Streptococcus sp. FDAARGOS_520: 3 reactions and 3 genes.
The model file names no subsystems; reactions are grouped by the subsystem or pathway that their identifiers have in BiGG, VMH, KEGG or MetaCyc, so a group may be only a fragment of its pathway.
The model names genes by KEGG entries, such as san:gbs1265. These are probably homologs, not this organism's own genes.

reaction | equation | compartment | EC | gene rule | PMID
Acetolactate Synthase | Pyruvate + H+ + 2-Oxobutyrate ⇌ CO2 + 2-Aceto-2-hydroxybutanoate | cytosol | 2.2.1.6 | san:gbs1265 | -
(S)-2-acetolactate pyruvate-lyase (carboxylating) | 2 Pyruvate + H+ → CO2 + (2S)-2-hydroxy-2-methyl-3-oxobutanoate | cytosol | 2.2.1.6, 4.1.3.18 | san:gbs1265 | -
Valine--Pyruvate Aminotransferase | Pyruvate + L-Valine ⇌ L-Alanine + 3-Methyl-2-oxobutanoate | cytosol | 2.6.1.66 | lrn:CMV25_06685 or sag:SAG1676 | -

Subsystem: Valine, leucine and isoleucine biosynthesis